metaCyc (sthiele/pyasp): benzoyl-CoA degradation I (aerobic)
Organism: an organism or community that the file does not name
7 reactions.
The model file names no subsystems; reactions are grouped by the subsystem or pathway that their identifiers have in BiGG, VMH, KEGG or MetaCyc, so a group may be only a fragment of its pathway.

1. RXN-2424
   cis-3,4-dehydroadipyl-CoA: C27H39N7O19P3S ⇌ 2 H+: H + trans-2,3-dehydroadipyl-coA: C27H37N7O19P3S  (CCO-CYTOSOL)

2. BoxA/BoxB system
   benzoyl-CoA: C28H36N7O17P3S + NADPH: C21H26N7O17P3 + H+: H + oxygen: O2 ⇌ 2,3-dihydro-2,3-dihydroxybenzoyl-CoA: C28H38N7O19P3S + NADP+: C21H25N7O17P3  (CCO-CYTOSOL)

3. 2,3-dihydro-2,3-dihydroxybenzoyl-CoA 3,4-didehydroadipyl-CoA semialdehyde-lyase (formate-forming)
   H+: H + 2,3-dihydro-2,3-dihydroxybenzoyl-CoA: C28H38N7O19P3S + H2O: H2O ⇌ 3,4-dehydroadipyl-CoA semialdehyde: C27H40N7O18P3S + formate: CHO2  (CCO-CYTOSOL)

4. 3,4-dehydroadipyl-CoA semialdehyde dehydrogenase
   3,4-dehydroadipyl-CoA semialdehyde: C27H40N7O18P3S + NADP+: C21H25N7O17P3 + H2O: H2O ⇌ cis-3,4-dehydroadipyl-CoA: C27H39N7O19P3S + NADPH: C21H26N7O17P3 + 2 H+: H  (CCO-CYTOSOL)

5. RXN-2425
   trans-2,3-dehydroadipyl-coA: C27H37N7O19P3S + H2O: H2O ⇌ 3-hydroxyadipyl-CoA: C27H39N7O20P3S  (CCO-CYTOSOL)

6. (S)-3-hydroxyacyl-CoA:NAD+ oxidoreductase
   3-hydroxyadipyl-CoA: C27H39N7O20P3S + NAD+: C21H26N7O14P2 ⇌ 3-oxoadipyl-CoA: C27H37N7O20P3S + NADH: C21H27N7O14P2  (CCO-CYTOSOL)

7. Succinyl-CoA:acetyl-CoA C-acyltransferase
   3-oxoadipyl-CoA: C27H37N7O20P3S + coenzyme A: C21H32N7O16P3S ⇌ succinyl-CoA: C25H35N7O19P3S + acetyl-CoA: C23H34N7O17P3S  (CCO-CYTOSOL)